One subsystem of 160 (SBRG/bigg_models), a genome-scale metabolic model of an organism or community that the file does not name: 21 reactions and 30 genes.

1. Enolase, EC 4.2.1.11
   D-Glycerate 2-phosphate ⇌ Phosphoenolpyruvate + H2O  (cytosol)
   Genes: SBO_2660

2. Pyruvate kinase, EC 2.7.1.40
   Phosphoenolpyruvate + H+ + ADP → ATP + Pyruvate  (cytosol)
   Genes: SBO_1162 or SBO_1454

3. Pyruvate dehydrogenase, EC 1.2.1, 1.2.1.51, 1.2.4.1
   CoA + Pyruvate + NAD+ → CO2 + Acetyl-CoA + NADH  (cytosol)
   Genes: SBO_0103 and SBO_0104 and SBO_0105

4. Phosphoenolpyruvate synthase, EC 2.7.9.2
   H2O + ATP + Pyruvate → Phosphate + AMP + Phosphoenolpyruvate + 2 H+  (cytosol)
   Genes: SBO_1427

5. Phosphoglycerate mutase, EC 5.4.2.1, 5.4.2.11, 5.4.2.12
   D-Glycerate 2-phosphate ⇌ 3-Phospho-D-glycerate  (cytosol)
   Genes: SBO_3618 or SBO_4458 or SBO_0610

6. Phosphoglycerate kinase, EC 2.7.2.3
   ATP + 3-Phospho-D-glycerate ⇌ ADP + 3-Phospho-D-glyceroyl phosphate  (cytosol)
   Genes: SBO_3067

7. Glyceraldehyde-3-phosphate dehydrogenase, EC 1.2.1.12, 1.2.1.59
   Phosphate + NAD+ + Glyceraldehyde 3-phosphate ⇌ 3-Phospho-D-glyceroyl phosphate + NADH + H+  (cytosol)
   Genes: SBO_1316

8. Fructose 6-phosphate aldolase, EC 4.1.2
   D-Fructose 6-phosphate ⇌ Dihydroxyacetone + Glyceraldehyde 3-phosphate  (cytosol)
   Genes: SBO_0715 or SBO_3966

9. Fructose-bisphosphate aldolase, EC 4.1.2.13
   D-Fructose 1,6-bisphosphate ⇌ Dihydroxyacetone phosphate + Glyceraldehyde 3-phosphate  (cytosol)
   Genes: SBO_0918 or SBO_3068

10. Triose-phosphate isomerase, EC 5.3.1.1
   Dihydroxyacetone phosphate ⇌ Glyceraldehyde 3-phosphate  (cytosol)
   Genes: SBO_3936

11. Fructose-bisphosphatase, EC 3.1.3.11
   H2O + D-Fructose 1,6-bisphosphate → Phosphate + D-Fructose 6-phosphate  (cytosol)
   Genes: SBO_3942 or SBO_4214 or SBO_3058

12. Phosphofructokinase, EC 2.7.1.11
   D-Fructose 6-phosphate + ATP → D-Fructose 1,6-bisphosphate + ADP + H+  (cytosol)
   Genes: SBO_3933 or SBO_1367

13. Glucose-6-phosphate isomerase, EC 5.3.1.9
   D-Glucose 6-phosphate ⇌ D-Fructose 6-phosphate  (cytosol)
   Genes: SBO_4053

14. Glucose-6-phosphate phosphatase, EC 3.1.3.58, 3.1.3.9
   D-Glucose 6-phosphate + H2O → Phosphate + D-Glucose  (cytosol)
   Genes: SBO_0712

15. Hexokinase (D-glucose:ATP), EC 2.7.1.1, 2.7.1.2
   D-Glucose + ATP → D-Glucose 6-phosphate + ADP + H+  (cytosol)
   Genes: SBO_2414

16. 1,4-alpha-glucan branching enzyme (glycogen -> bglycogen), EC 2.4.1.18
   Glycogen → branching glycogen  (cytosol)
   Genes: SBO_3430

17. Glycogen phosphorylase, EC 2.4.1.1
   Phosphate + branching glycogen → D-Glucose 1-phosphate  (cytosol)
   Genes: SBO_3406

18. Glucose-1-phosphate adenylyltransferase, EC 2.7.7.27
   D-Glucose 1-phosphate + ATP + H+ → ADPglucose + Diphosphate  (cytosol)
   Genes: SBO_3428

19. Glycogen synthase (ADPGlc), EC 2.4.1.21
   ADPglucose → ADP + Glycogen + H+  (cytosol)
   Genes: SBO_3427

20. Glycogen phosphorylase
   Glycogen + Phosphate → D-Glucose 1-phosphate  (cytosol)
   Genes: SBO_3406

21. Glycogen debranching enzyme (bglycogen -> glycogen), EC 2.4.1.18
   branching glycogen → Glycogen  (cytosol)
   Genes: SBO_3429

Genes: SBO_2660, SBO_0715, SBO_3966, SBO_0918, SBO_3068, SBO_3942, SBO_4214, SBO_3058, SBO_0712, SBO_1316, SBO_3430, SBO_3406, SBO_3427, SBO_3429, SBO_3428, SBO_2414, SBO_0103, SBO_0104, SBO_0105, SBO_3933, SBO_1367, SBO_4053, SBO_3067, SBO_3618, SBO_4458, SBO_0610, SBO_1427, SBO_1162, SBO_1454, SBO_3936

Subsystem: Glycolysis/Gluconeogenesis